One subsystem of KBase model GCF_000463355.1, a genome-scale metabolic model of Streptococcus intermedius B196: 7 reactions and 4 genes.
The model file names no subsystems; reactions are grouped by the subsystem or pathway that their identifiers have in BiGG, VMH, KEGG or MetaCyc, so a group may be only a fragment of its pathway.

- NADP + 5-10-Methylenetetrahydrofolate <=> NADPH + 5-10-Methenyltetrahydrofolate in the cytosol. 5,10-methylenetetrahydrofolate:NADP+ oxidoreductase (EC 1.5.1.5), encoded by SIR_RS11790.
- H2O + 5-10-Methenyltetrahydrofolate <=> H+ + 10-Formyltetrahydrofolate in the cytosol. 5,10-Methenyltetrahydrofolate 5-hydrolase(decyclizing) (EC 3.5.4.9), encoded by SIR_RS12695 or SIR_RS11790.
- ATP + Formate + Tetrahydrofolate <=> ADP + Phosphate + 10-Formyltetrahydrofolate in the cytosol. Formate:tetrahydrofolate ligase (ADP-forming) (EC 6.3.4.3), encoded by SIR_RS12695.
- ATP + 5-Formyltetrahydrofolate => ADP + Phosphate + 5-10-Methenyltetrahydrofolate in the cytosol. 5-Formyltetrahydrofolate cyclo-ligase (ADP-forming) (EC 6.3.3.2), encoded by SIR_RS18305.
- NADP + Tetrahydrofolate <=> NADPH + H+ + Dihydrofolate in the cytosol. 5,6,7,8-Tetrahydrofolate:NADP+ oxidoreductase (EC 1.5.1.3), encoded by SIR_RS14300.
- NADP + Dihydrofolate <=> NADPH + H+ + Folate in the cytosol. Dihydrofolate:NADP+ oxidoreductase (EC 1.5.1.3), encoded by SIR_RS14300.
- NADH + H+ + 5-10-Methylenetetrahydrofolate => NAD + 5-Methyltetrahydrofolate in the cytosol. 5-methyltetrahydrofolate:NAD+ oxidoreductase (EC 1.5.1.20), no gene assigned.

Genes: SIR_RS11790, SIR_RS12695, SIR_RS18305, SIR_RS14300

Subsystem: One carbon pool by folate